Organism: Campylobacter rectus
Category: Metabolite Pathway / Metabolic
Propagated by homology from SMP0653534

Description:
The metabolism of 1-Acyl-sn-glycero-3-phosphoethanolamine compounds represents a tightly coordinated sequence of biosynthetic and degradative processes that connect lipid metabolism with central carbon pathways such as glycolysis. The pathway typically begins with the formation of glycerol 3-phosphate, generated through the NADPH-dependent reduction of dihydroxyacetone phosphate (DHAP) by glycerol-3-phosphate dehydrogenase, linking the lipid pathway to glycolytic intermediates. This glycerol 3-phosphate then serves as a foundational scaffold for phospholipid biosynthesis. In the first acylation step, glycerol-3-phosphate acyltransferase transfers an acyl group from a corresponding acyl-CoA (such as lauroyl-, myristoyl-, or palmitoyl-CoA) to the sn-1 position, producing a lysophosphatidic acid (LysoPA) species. A second acyl chain, typically unsaturated, is added at the sn-2 position by 1-acylglycerol-3-phosphate O-acyltransferase, forming a fully acylated phosphatidic acid (PA). This PA is then activated by CDP-diglyceride synthetase using cytidine triphosphate (CTP) to yield CDP-diacylglycerol (CDP-DG), a key intermediate in the biosynthesis of phospholipids. Through the action of phosphatidylserine synthase, L-serine is incorporated to form phosphatidylserine (PS), which is subsequently decarboxylated by phosphatidylserine decarboxylase to produce phosphatidylethanolamine (PE). This PE can then undergo N-acylation of its ethanolamine headgroup, catalyzed by phospholipase A1, which transfers an additional acyl group (often saturated) from an acyl-CoA to form 1-Acyl-sn-glycero-3-phosphoethanolamine (N-acyl-PE). At this point, the N-acyl-PE molecule may function as a membrane-associated signaling or structural lipid. However, it can also be routed back into central metabolism. Glycerophosphoryl diester phosphodiesterase hydrolyzes the compound to yield 1-acyl-sn-glycerol 3-phosphate, ethanolamine, and a proton. The liberated ethanolamine is further catabolized by ethanolamine ammonia-lyase, which converts it into acetaldehyde and ammonia. Acetaldehyde is then oxidized by acetaldehyde dehydrogenase in the presence of NAD⁺ and Coenzyme A to form acetyl-CoA, a core metabolic intermediate that feeds directly into the TCA cycle or glycolysis via the acetyl-CoA.

Pathway: 2-Acyl-sn-glycero-3-phosphoglycerol (N-C14:1) metabolism (SMP0680451)